AGORA2 Staphylococcus epidermidis VCU045: Vitamin B6 metabolism
Organism: Staphylococcus epidermidis VCU045
7 reactions and 9 genes.

1. 2-(Acetamidomethylene)succinate amidohydrolase (deaminating,decarboxylating)
   2-(Acetamidomethylene)succinate + 2 H2O + H+ => Acetate + CO2 + Ammonium + Succinic semialdehyde  (cytosol)
   Genes: EQW00_RS07275 [WP_001832789.1]

2. 4-Hydroxy-L-threonine synthase, EC 4.2.3.1
   H2O + O-Phospho-4-hydroxy-L-threonine => 4-Hydroxy-L-threonine + phosphate  (cytosol)
   Genes: thrC [WP_002456539.1] or SEVCU045_RS07670

3. Erythronate 4-phosphate (4per) dehydrogenase, EC 1.1.1.290
   4-Phospho-D-erythronate + NAD+ <=> H+ + NADH + 2-Oxo-3-hydroxy-4-phosphobutanoate  (cytosol)
   Genes: 904321.3.1721_4.peg

4. Pyridoxine biosynthesis glutamine amidotransferase, EC 2.4.2.-
   Glyceraldehyde 3-phosphate + L-glutamine + D-ribulose 5-phosphate(2-) => L-glutamate + 3 H2O + H+ + phosphate + Pyridoxal 5-phosphate  (cytosol)
   Genes: SEVCU045_RS10110 or SEVCU045_RS10115

5. Pyridoxamine Kinase, EC 2.7.1.35
   ATP + Pyridoxamine => ADP + H+ + Pyridoxamine 5-phosphate  (cytosol)
   Genes: thrB [WP_002456538.1] or SEVCU045_RS07675

6. Pyridoxal Kinase, EC 2.7.1.35
   ATP + Pyridoxal => ADP + H+ + Pyridoxal 5-phosphate  (cytosol)
   Genes: 904321.3.707_12.peg

7. Pyridoxine Kinase, EC 2.7.1.35
   ATP + Pyridoxine => ADP + H+ + Pyridoxine 5-phosphate  (cytosol)
   Genes: thrB [WP_002456538.1] or SEVCU045_RS07675

Genes: EQW00_RS07275, thrC, SEVCU045_RS07670, 904321.3.1721_4.peg, SEVCU045_RS10110, SEVCU045_RS10115, thrB, SEVCU045_RS07675, 904321.3.707_12.peg